SRR9222296.asm1 (Gibbons-Lab/2021_microbiome_course_data): Terpenoid backbone biosynthesis
Organism: an organism or community that the file does not name
5 reactions and 4 genes.
The model file names no subsystems; reactions are grouped by the subsystem or pathway that their identifiers have in BiGG, VMH, KEGG or MetaCyc, so a group may be only a fragment of its pathway.

- Geranylgeranyl diphosphate + Isopentenyl diphosphate -> All trans Pentaprenyl diphosphate + Diphosphate in the cytosol. Geranylgeranyltranstransferase (EC 2.5.1.81), encoded by k79_109_33 or k79_79_36 or k79_96_77.
- Isopentenyl diphosphate + All trans Pentaprenyl diphosphate -> All trans Hexaprenyl diphosphate + Diphosphate in the cytosol. Trans pentaprenyltranstransferase (EC 2.5.1.-), encoded by k79_79_36 or k79_96_77.
- Hydroxymethylglutaryl CoA -> Acetoacetate + Acetyl-CoA in the cytosol. Hydroxymethylglutaryl-CoA lyase (EC 4.1.3.4), no gene assigned.
- 2-C-methyl-D-erythritol 2,4-cyclodiphosphate + Reduced ferredoxin + H+ <-> Oxidized ferredoxin + 1-hydroxy-2-methyl-2-(E)-butenyl 4-diphosphate + H2O in the cytosol. MECDPDH4E, encoded by k79_22_90.
- 2-C-methyl-D-erythritol 2,4-cyclodiphosphate + NADPH -> 1-hydroxy-2-methyl-2-(E)-butenyl 4-diphosphate + H2O + NADP+ in the cytosol. 2C-methyl-D-erythritol 2,4 cyclodiphosphate dehydratase, encoded by k79_22_90.